657310.3 (emmamglass/PATHGENN): Cysteine and methionine metabolism
Organism: Enterococcus faecalis
22 reactions and 31 genes.
The model file names no subsystems; reactions are grouped by the subsystem or pathway that their identifiers have in BiGG, VMH, KEGG or MetaCyc, so a group may be only a fragment of its pathway.
The model names genes by KEGG entries, such as tta:Theth_1508. These are probably homologs, not this organism's own genes.

reaction | equation | compartment | EC | gene rule | PMID
rxn01735_c: L-Cystine L-Cysteine-Lyase (Deaminating) | L-Cystine + H2O <=> Thiocysteine + NH3 + Pyruvate | cytosol | 4.4.1.1, 4.4.1.8 | tta:Theth_1508 or efa:EF0290 or efs:EFS1_0026 or ene:ENT_26640 | -
rxn30634_c: Beta-cystathionase | (2R)-2-azaniumyl-4-{[(2R)-2-azaniumyl-2-carboxylatoethyl]sulfanyl}butanoate + H2O => NH3 + Pyruvate + Homocysteine | cytosol | 4.4.1.8 | tta:Theth_1508 or efa:EF0290 or efs:EFS1_0026 or ene:ENT_26640 | -
rxn35284_c: 5-Methyltetrahydropteroyltriglutamate---Homocysteine S-Methyltransferase | Homocysteine + 5-Methyltetrahydropteroyltri-L-glutamate => L-Methionine + Tetrahydropteroyltri-L-glutamate | cytosol | 2.1.1.14 | efl:EF62_0728 | -
rxn28979_c: Methionine Adenosyltransferase | H2O + ATP + L-Methionine => Phosphate + PPi + S-Adenosyl-L-methionine + H+ | cytosol | 2.5.1.6 | efa:EF0784 | -
rxn35283_c: DNA (cytosine-5-)-methyltransferase | DNA cytosine + S-Adenosyl-L-methionine <=> DNA 5-methylcytosine + S-Adenosyl-homocysteine + H+ | cytosol | 2.1.1.37 | hpys:HPSA20_0063 or cfc:CFLV_04935 or ank:AnaeK_3948 or blau:DQQ01_14690 or mbh:MMB_0688 | -
rxn00143_c: S-Adenosyl-L-homocysteine homocysteinylribohydrolase | H2O + S-Adenosyl-homocysteine <=> S-Ribosylhomocysteine + Adenine | cytosol | 3.2.2.9 | efa:EF2694 | -
rxn30734_c: 5'-methylthioadenosine nucleosidase | H2O + 5-Methylthioadenosine <=> 5-Methylthio-D-ribose + Adenine | cytosol | 3.2.2.16, 3.2.2.9 | efa:EF2694 | -
rxn14169_c: S-(5-deoxy-D-ribos-5-yl)-L-homocysteine homocysteine-lyase[(4S)-4,5-dihydroxypentan-2,3-dione-forming] | S-Ribosylhomocysteine => N-(3-Oxododecanoyl)homoserine lactone + Homocysteine | cytosol | 4.4.1.21 | efa:EF1182 | -
rxn35345_c: 5-Methyltetrahydrofolate:L-homocysteine S-methyltransferase | 5-Methyltetrahydrofolate + Homocysteine <=> L-Methionine + Tetrahydrofolate | cytosol | 2.1.1.13 | daa:AKL17_2636 | -
rxn30731_c: L-Methionine methanethiol-lyase (deaminating) | H2O + L-Methionine => MTTL + NH3 + 2-Oxobutyrate | cytosol | 4.4.1.11 | cbi:CLJ_B0032 or gai:IMCC3135_27095 | -
rxn32249_c: 2-keto-4-methylthiobutyrate transamination | 4-methylthio 2-oxobutyrate + L-Glutamate <=> 2-Oxoglutarate + L-Methionine | cytosol | 2.6.1.5, 2.6.1.57 | mdv:C5Q96_00430 | -
rxn33740_c: L-Cysteate:2-oxoglutarate aminotransferase | L-Cysteate + 2-Oxoglutarate <=> 3-Sulfopyruvate + L-Glutamate | cytosol | 2.6.1.1 | pfu:PF0522 | -
rxn33295_c: 3-Sulfino-L-Alanine:2-Oxoglutarate Aminotransferase | 2-Oxoglutarate + 3-Sulfinoalanine <=> 3-Sulfinopyruvate + L-Glutamate | cytosol | 2.6.1.1 | pfu:PF0522 | -
rxn34671_c: CGT | L-Glutamate + Mercaptopyruvate <=> 2-Oxoglutarate + L-Cysteine | cytosol | 2.6.1.1, 2.6.1.3 | pfu:PF0522 | -
rxn33352_c: L-Cysteine Hydrogen-Sulfide-Lyase (Deaminating; Pyruvate-Forming) | H2O + L-Cysteine => NH3 + Pyruvate + H+ + H2S | cytosol | 4.1.99.1, 4.4.1.1, 4.4.1.28 | tta:Theth_1508 or efa:EF0290 or efs:EFS1_0026 or ene:ENT_26640 | -
rxn32343_c: Cysteine Synthase | H2S + O-Acetyl-L-serine => Acetate + L-Cysteine | cytosol | 2.5.1.47, 2.5.1.65 | efs:EFS1_1340 or efs:EFS1_0230 | -
rxn35281_c: O-Acetyl-L-Homoserine:Hydrogen Sulfide S-(3-Amino-3-Carboxypropyl)Transferase | O-Acetyl-L-homoserine + H2S => Acetate + Homocysteine | cytosol | 2.5.1.49, 4.2.99.10 | mbry:B1812_01580 or tpi:TREPR_0229 | -
rxn06077_c: L-methionine:oxidized-thioredoxin S-oxidoreductase | H2O + L-Methionine + trdox <=> L-Methionine S-oxide + trdrd | cytosol | 1.8.4.13, 1.8.4.14 | efs:EFS1_0890 | -
rxn27109_c: Serine Acetyltransferase | L-Serine + Acetyl-CoA <=> CoA + O-Acetyl-L-serine | cytosol | 2.3.1.30 | efs:EFS1_0045 | -
rxn02228_c: 3-Mercaptolactate:NAD+ oxidoreductase | 3-Mercaptolactate + NAD <=> Mercaptopyruvate + NADH + H+ | cytosol | 1.1.1.27 | efa:EF0641 or efa:EF0255 | -
rxn00426_c: L-Serine hydro-lyase (deaminating) | L-Serine <=> Dehydroalanine + H2O | cytosol | 4.3.1.17 | efl:EF62_0483 or ene:ENT_18860 or efi:OG1RF_12085 or efa:EF0099 | -
rxn00624_c: 3-Sulfino-L-alanine 4-carboxy-lyase | 3-Sulfinoalanine + H+ <=> Sulfur dioxide + L-Alanine | cytosol | 4.1.1.12 | ene:ENT_30620 | -

Genes: efs:EFS1_1340, efs:EFS1_0230, efl:EF62_0728, tta:Theth_1508, efa:EF0290, efs:EFS1_0026, ene:ENT_26640, efs:EFS1_0045, mbry:B1812_01580, tpi:TREPR_0229, efa:EF0784, cbi:CLJ_B0032, gai:IMCC3135_27095, efa:EF0641, efa:EF0255, hpys:HPSA20_0063, cfc:CFLV_04935, ank:AnaeK_3948, blau:DQQ01_14690, mbh:MMB_0688, efl:EF62_0483, ene:ENT_18860, efi:OG1RF_12085, efa:EF0099, mdv:C5Q96_00430, efs:EFS1_0890, ene:ENT_30620, efa:EF1182, daa:AKL17_2636, efa:EF2694, pfu:PF0522